One subsystem of AGORA2 Acinetobacter junii CIP 107470, a genome-scale metabolic model of Acinetobacter junii CIP 107470, version 2.01: 9 reactions and 19 genes.

1. Carbamoyl-Phosphate Synthase (Glutamine-Hydrolysing), EC 6.3.5.5
   2 ATP + L-glutamine + H2O + Bicarbonate -> 2 ADP + Carbamoyl phosphate + L-glutamate + 2 H+ + phosphate  (cytosol)
   Genes: 1217666.3.555_4.peg or 1217666.3.556_1.peg

2. aspartate carbamoyltransferase, EC 2.1.3.2
   L-aspartate + Carbamoyl phosphate -> N-Carbamoyl-L-aspartate + H+ + phosphate  (cytosol)
   Genes: 1217666.3.2967_5.peg

3. Dihydroorotase, EC 3.5.2.3
   (S)-dihydroorotate + H2O <-> N-Carbamoyl-L-aspartate + H+  (cytosol)
   Genes: 1217666.3.1984_6.peg or 1217666.3.2905_6.peg or 1217666.3.2968_6.peg

4. CTP Synthase (Glutamine), EC 6.3.4.2
   ATP + L-glutamine + H2O + UTP -> ADP + CTP + L-glutamate + 2 H+ + phosphate  (cytosol)
   Genes: 1217666.3.1557_19.peg

5. dihydoorotic acid dehydrogenase (quinone8), EC 1.3.5.2
   (S)-dihydroorotate + Ubiquinone-8 -> Orotate + Ubiquinol-8  (cytosol)
   Genes: 1217666.3.1789_7.peg

6. Orotidine-5-phosphate pyrophosphate phosphoribosyltransferase, EC 2.4.2.10
   Orotate + 5-Phospho-alpha-D-ribose 1-diphosphate -> Orotidine 5-phosphate + Diphosphate  (cytosol)
   Genes: 1217666.3.1262_13.peg

7. Orotidine-5-Phosphate Decarboxylase, EC 4.1.1.23
   H+ + Orotidine 5-phosphate -> CO2 + UMP  (cytosol)
   Genes: 1217666.3.1624_14.peg

8. dihydroorotic acid (menaquinone-8), EC 1.3.5.2
   (S)-dihydroorotate + Menaquinone 8 -> Menaquinol 8 + Orotate  (cytosol)
   Genes: 1217666.3.1789_7.peg

9. yUMP synthetase, EC 4.2.1.70
   alpha-D-Ribose 5-phosphate + uracil <-> H2O + Pseudouridine 5-phosphate  (cytosol)
   Genes: ((F953_RS10060 or F953_RS16255) and F953_RS05025) or (F953_RS12985 and (F953_RS10005 or F953_RS01550) and F953_RS13155 and F953_RS09130 and unknown gene and F953_RS16375)

Genes: 1217666.3.2967_5.peg, 1217666.3.555_4.peg, 1217666.3.556_1.peg, 1217666.3.1557_19.peg, 1217666.3.1789_7.peg, 1217666.3.1984_6.peg, 1217666.3.2905_6.peg, 1217666.3.2968_6.peg, 1217666.3.1624_14.peg, 1217666.3.1262_13.peg, F953_RS10060, F953_RS16255, F953_RS05025, F953_RS12985, F953_RS10005, F953_RS01550, F953_RS13155, F953_RS09130, F953_RS16375

Subsystem: Pyrimidine synthesis